A KEGG organism pathway
Organism: Mesorhizobium ciceri CC1192 (Prokaryotes > Bacteria > Alphaproteobacteria > Mesorhizobium)
Derived from the reference map by orthology, which does not show that the pathway is active here.

## Reaction sequence 1
Step 1: 5-Phospho-alpha-D-ribose 1-diphosphate <=> 1-(5-Phospho-D-ribosyl)-ATP. 1-(5-Phospho-D-ribosyl)-ATP + Diphosphate <=> ATP + 5-Phospho-alpha-D-ribose 1-diphosphate (R01071, EC 2.4.2.17). Catalysed by ATP phosphoribosyltransferase: hisG (A4R28_29845); ATP phosphoribosyltransferase regulatory subunit: hisZ (A4R28_29840).
Step 2: 1-(5-Phospho-D-ribosyl)-ATP => Phosphoribosyl-AMP. 1-(5-Phospho-D-ribosyl)-ATP + H2O <=> Phosphoribosyl-AMP + Diphosphate (R04035, EC 3.6.1.31). Catalysed by phosphoribosyl-ATP pyrophosphohydrolase: A4R28_26000.
Step 3: Phosphoribosyl-AMP => 5-(5-Phospho-D-ribosylaminoformimino)-1-(5-phosphoribosyl)-imidazole-4-carboxamide. Phosphoribosyl-AMP + H2O <=> 5-(5-Phospho-D-ribosylaminoformimino)-1-(5-phosphoribosyl)-imidazole-4-carboxamide (R04037, EC 3.5.4.19). Catalysed by phosphoribosyl-AMP cyclohydrolase: A4R28_06005.
Step 4: 5-(5-Phospho-D-ribosylaminoformimino)-1-(5-phosphoribosyl)-imidazole-4-carboxamide <=> N-(5'-Phospho-D-1'-ribulosylformimino)-5-amino-1-(5''-phospho-D-ribosyl)-4-imidazolecarboxamide (R04640, EC 5.3.1.16). Catalysed by phosphoribosylformimino-5-aminoimidazole carboxamide ribotide isomerase: A4R28_25985, A4R28_05735.
Step 5: N-(5'-Phospho-D-1'-ribulosylformimino)-5-amino-1-(5''-phospho-D-ribosyl)-4-imidazolecarboxamide => D-erythro-1-(Imidazol-4-yl)glycerol 3-phosphate. N-(5'-Phospho-D-1'-ribulosylformimino)-5-amino-1-(5''-phospho-D-ribosyl)-4-imidazolecarboxamide + L-Glutamine <=> D-erythro-1-(Imidazol-4-yl)glycerol 3-phosphate + 1-(5'-Phosphoribosyl)-5-amino-4-imidazolecarboxamide + L-Glutamate (R04558, EC 4.3.2.10). Catalysed by imidazole glycerol-phosphate synthase subunit HisF: A4R28_25995; imidazole glycerol-phosphate synthase subunit HisH: A4R28_25975.
Step 6: D-erythro-1-(Imidazol-4-yl)glycerol 3-phosphate => 3-(Imidazol-4-yl)-2-oxopropyl phosphate. D-erythro-1-(Imidazol-4-yl)glycerol 3-phosphate <=> 3-(Imidazol-4-yl)-2-oxopropyl phosphate + H2O (R03457, EC 4.2.1.19). Catalysed by imidazoleglycerol-phosphate dehydratase: A4R28_25965.
Step 7: 3-(Imidazol-4-yl)-2-oxopropyl phosphate <=> L-Histidinol phosphate. L-Histidinol phosphate + 2-Oxoglutarate <=> 3-(Imidazol-4-yl)-2-oxopropyl phosphate + L-Glutamate (R03243, EC 2.6.1.9). Catalysed by histidinol-phosphate aminotransferase: A4R28_32015, A4R28_02865, A4R28_14305, A4R28_14635, A4R28_19030, A4R28_21975.
Step 8: L-Histidinol phosphate => L-Histidinol. L-Histidinol phosphate + H2O <=> L-Histidinol + Orthophosphate (R03013, EC 3.1.3.15). Catalysed by histidinol-phosphatase: A4R28_17300.
Step 9: L-Histidinol => L-Histidinal. L-Histidinol + NAD+ <=> L-Histidinal + NADH + H+ (R03012, EC 1.1.1.23). Catalysed by histidinol dehydrogenase: A4R28_29025, A4R28_14295.
Step 10: L-Histidinal => L-Histidine. L-Histidinal + H2O + NAD+ <=> L-Histidine + NADH + H+ (R01163, EC 1.1.1.23). Catalysed by histidinol dehydrogenase: A4R28_29025, A4R28_14295.

## Reaction sequence 2
Step 1: L-Histidine => Urocanate. L-Histidine <=> Urocanate + Ammonia (R01168, EC 4.3.1.3). Catalysed by histidine ammonia-lyase: A4R28_04400, A4R28_12545, A4R28_09010.
Step 2: Urocanate => 4-Imidazolone-5-propanoate. 4-Imidazolone-5-propanoate <=> Urocanate + H2O (R02914, EC 4.2.1.49). Catalysed by urocanate hydratase: A4R28_04410.
Step 3: 4-Imidazolone-5-propanoate => N-Formimino-L-glutamate. 4-Imidazolone-5-propanoate + H2O <=> N-Formimino-L-glutamate (R02288, EC 3.5.2.7). Catalysed by imidazolonepropionase: A4R28_04395.
Step 4: N-Formimino-L-glutamate => N-Formyl-L-glutamate. N-Formimino-L-glutamate + H2O <=> N-Formyl-L-glutamate + Ammonia (R02286, EC 3.5.3.13). Catalysed by formimidoylglutamate deiminase: A4R28_04390.
Step 5: N-Formyl-L-glutamate => L-Glutamate. N-Formyl-L-glutamate + H2O <=> Formate + L-Glutamate (R00525, EC 3.5.1.68). Catalysed by N-formylglutamate deformylase: A4R28_04405.

## Further reactions
Imidazole-4-acetaldehyde => Imidazole-4-acetate. Imidazole-4-acetaldehyde + NAD+ + H2O <=> Imidazole-4-acetate + NADH + H+ (R04065, EC 1.2.1.3). Catalysed by aldehyde dehydrogenase (NAD+): A4R28_30780, A4R28_00140, A4R28_13975, A4R28_24900.
N-Methylhistamine => Methylimidazole acetaldehyde. N-Methylhistamine + H2O + Oxygen <=> Methylimidazole acetaldehyde + Ammonia + Hydrogen peroxide (R04674, EC 1.4.3.4). Catalysed by monoamine oxidase: A4R28_19455, A4R28_23670.

The pathway described above: Histidine metabolism - Mesorhizobium ciceri CC1192
KEGG pathway mcic00340
Class: Metabolism > Amino acid metabolism

## Modules complete in this genome
Histidine biosynthesis, PRPP => histidine (M00026)
Histidine degradation, histidine => N-formiminoglutamate => glutamate (M00045)
